Model Exported from COBRA Toolbox (emilpaulitz/PCM): Water-water cycle (part 11 of 11)
Organism: an organism or community that the file does not name
8 reactions and 61 genes.

(continued) ATZin9_CG10940 and AtCg00070 and AtCg00080 and AtCg00220 and AtCg00270 and AtCg00300 and AtCg00550 and AtCg00560 and AtCg00570 and AtCg00580 and AtCg00690 and AtCg00700 and ATZin9_1G15510 and ATZin9_1G42340 and ATZin9_1G59980 and ATZin9_1G70640 and ATZin9_2G15290 and ATZin9_2G30920 and ATZin9_3G30300 and ATZin9_3G46220 and ATZin9_4G14790) or (ATZin9_CG10040 and ATZin9_CG10200 and ATZin9_CG10790 and ATZin9_CG10800 and AtCg00070 and AtCg00080 and AtCg00220 and AtCg00270 and AtCg00300 and AtCg00550 and AtCg00560 and AtCg00570 and AtCg00580 and AtCg00690 and AtCg00700 and ATZin9_1G15510 and ATZin9_1G42340 and ATZin9_1G59980 and ATZin9_1G70640 and ATZin9_2G15290 and ATZin9_2G30920 and ATZin9_3G30300 and ATZin9_3G46220 and ATZin9_4G14790) or (ATZin9_CG10140 and ATZin9_CG10200 and ATZin9_CG10550 and ATZin9_CG10930 and AtCg00070 and AtCg00080 and AtCg00220 and AtCg00270 and AtCg00300 and AtCg00550 and AtCg00560 and AtCg00570 and AtCg00580 and AtCg00690 and AtCg00700 and ATZin9_1G15510 and ATZin9_1G42340 and ATZin9_1G59980 and ATZin9_1G70640 and ATZin9_2G15290 and ATZin9_2G30920 and ATZin9_3G30300 and ATZin9_3G46220 and ATZin9_4G14790) or (ATZin9_CG10140 and ATZin9_CG10200 and ATZin9_CG10540 and ATZin9_CG10940 and AtCg00070 and AtCg00080 and AtCg00220 and AtCg00270 and AtCg00300 and AtCg00550 and AtCg00560 and AtCg00570 and AtCg00580 and AtCg00690 and AtCg00700 and ATZin9_1G15510 and ATZin9_1G42340 and ATZin9_1G59980 and ATZin9_1G70640 and ATZin9_2G15290 and ATZin9_2G30920 and ATZin9_3G30300 and ATZin9_3G46220 and ATZin9_4G14790) or (ATZin9_CG10040 and ATZin9_CG10440 and ATZin9_CG10550 and ATZin9_CG10790 and AtCg00070 and AtCg00080 and AtCg00220 and AtCg00270 and AtCg00300 and AtCg00550 and AtCg00560 and AtCg00570 and AtCg00580 and AtCg00690 and AtCg00700 and ATZin9_1G15510 and ATZin9_1G42340 and ATZin9_1G59980 and ATZin9_1G70640 and ATZin9_2G15290 and ATZin9_2G30920 and ATZin9_3G30300 and ATZin9_3G46220 and ATZin9_4G14790) or (ATZin9_CG10040 and ATZin9_CG10440 and ATZin9_CG10540 and ATZin9_CG10800 and AtCg00070 and AtCg00080 and AtCg00220 and AtCg00270 and AtCg00300 and AtCg00550 and AtCg00560 and AtCg00570 and AtCg00580 and AtCg00690 and AtCg00700 and ATZin9_1G15510 and ATZin9_1G42340 and ATZin9_1G59980 and ATZin9_1G70640 and ATZin9_2G15290 and ATZin9_2G30920 and ATZin9_3G30300 and ATZin9_3G46220 and ATZin9_4G14790) or (ATZin9_CG10140 and ATZin9_CG10330 and ATZin9_CG10440 and ATZin9_CG10860 and AtCg00070 and AtCg00080 and AtCg00220 and AtCg00270 and AtCg00300 and AtCg00550 and AtCg00560 and AtCg00570 and AtCg00580 and AtCg00690 and AtCg00700 and ATZin9_1G15510 and ATZin9_1G42340 and ATZin9_1G59980 and ATZin9_1G70640 and ATZin9_2G15290 and ATZin9_2G30920 and ATZin9_3G30300 and ATZin9_3G46220 and ATZin9_4G14790) or (ATZin9_CG10140 and ATZin9_CG10320 and ATZin9_CG10440 and ATZin9_CG10870 and AtCg00070 and AtCg00080 and AtCg00220 and AtCg00270 and AtCg00300 and AtCg00550 and AtCg00560 and AtCg00570 and AtCg00580 and AtCg00690 and AtCg00700 and ATZin9_1G15510 and ATZin9_1G42340 and ATZin9_1G59980 and ATZin9_1G70640 and ATZin9_2G15290 and ATZin9_2G30920 and ATZin9_3G30300 and ATZin9_3G46220 and ATZin9_4G14790) or (ATZin9_CG10140 and ATZin9_CG10200 and ATZin9_CG10550 and ATZin9_CG10860 and AtCg00070 and AtCg00080 and AtCg00220 and AtCg00270 and AtCg00300 and AtCg00550 and AtCg00560 and AtCg00570 and AtCg00580 and AtCg00690 and AtCg00700 and ATZin9_1G15510 and ATZin9_1G42340 and ATZin9_1G59980 and ATZin9_1G70640 and ATZin9_2G15290 and ATZin9_2G30920 and ATZin9_3G30300 and ATZin9_3G46220 and ATZin9_4G14790) or (ATZin9_CG10140 and ATZin9_CG10200 and ATZin9_CG10540 and ATZin9_CG10870 and AtCg00070 and AtCg00080 and AtCg00220 and AtCg00270 and AtCg00300 and AtCg00550 and AtCg00560 and AtCg00570 and AtCg00580 and AtCg00690 and AtCg00700 and ATZin9_1G15510 and ATZin9_1G42340 and ATZin9_1G59980 and ATZin9_1G70640 and ATZin9_2G15290 and ATZin9_2G30920 and ATZin9_3G30300 and ATZin9_3G46220 and ATZin9_4G14790) or (ATZin9_CG10040 and ATZin9_CG10330 and ATZin9_CG10440 and ATZin9_CG10930 and AtCg00070 and AtCg00080 and AtCg00220 and AtCg00270 and AtCg00300 and AtCg00550 and AtCg00560 and AtCg00570 and AtCg00580 and AtCg00690 and AtCg00700 and ATZin9_1G15510 and ATZin9_1G42340 and ATZin9_1G59980 and ATZin9_1G70640 and ATZin9_2G15290 and ATZin9_2G30920 and ATZin9_3G30300 and ATZin9_3G46220 and ATZin9_4G14790) or (ATZin9_CG10040 and ATZin9_CG10320 and ATZin9_CG10440 and ATZin9_CG10940 and AtCg00070 and AtCg00080 and AtCg00220 and AtCg00270 and AtCg00300 and AtCg00550 and AtCg00560 and AtCg00570 and AtCg00580 and AtCg00690 and AtCg00700 and ATZin9_1G15510 and ATZin9_1G42340 and ATZin9_1G59980 and ATZin9_1G70640 and ATZin9_2G15290 and ATZin9_2G30920 and ATZin9_3G30300 and ATZin9_3G46220 and ATZin9_4G14790) or (ATZin9_CG10040 and ATZin9_CG10200 and ATZin9_CG10550 and ATZin9_CG10930 and AtCg00070 and AtCg00080 and AtCg00220 and AtCg00270 and AtCg00300 and AtCg00550 and AtCg00560 and AtCg00570 and AtCg00580 and AtCg00690 and AtCg00700 and ATZin9_1G15510 and ATZin9_1G42340 and ATZin9_1G59980 and ATZin9_1G70640 and ATZin9_2G15290 and ATZin9_2G30920 and ATZin9_3G30300 and ATZin9_3G46220 and ATZin9_4G14790) or (ATZin9_CG10040 and ATZin9_CG10200 and ATZin9_CG10540 and ATZin9_CG10940 and AtCg00070 and AtCg00080 and AtCg00220 and AtCg00270 and AtCg00300 and AtCg00550 and AtCg00560 and AtCg00570 and AtCg00580 and AtCg00690 and AtCg00700 and ATZin9_1G15510 and ATZin9_1G42340 and ATZin9_1G59980 and ATZin9_1G70640 and ATZin9_2G15290 and ATZin9_2G30920 and ATZin9_3G30300 and ATZin9_3G46220 and ATZin9_4G14790) or (ATZin9_CG10140 and ATZin9_CG10330 and ATZin9_CG10440 and ATZin9_CG10790 and AtCg00070 and AtCg00080 and AtCg00220 and AtCg00270 and AtCg00300 and AtCg00550 and AtCg00560 and AtCg00570 and AtCg00580 and AtCg00690 and AtCg00700 and ATZin9_1G15510 and ATZin9_1G42340 and ATZin9_1G59980 and ATZin9_1G70640 and ATZin9_2G15290 and ATZin9_2G30920 and ATZin9_3G30300 and ATZin9_3G46220 and ATZin9_4G14790) or (ATZin9_CG10140 and ATZin9_CG10320 and ATZin9_CG10440 and ATZin9_CG10800 and AtCg00070 and AtCg00080 and AtCg00220 and AtCg00270 and AtCg00300 and AtCg00550 and AtCg00560 and AtCg00570 and AtCg00580 and AtCg00690 and AtCg00700 and ATZin9_1G15510 and ATZin9_1G42340 and ATZin9_1G59980 and ATZin9_1G70640 and ATZin9_2G15290 and ATZin9_2G30920 and ATZin9_3G30300 and ATZin9_3G46220 and ATZin9_4G14790) or (ATZin9_CG10140 and ATZin9_CG10200 and ATZin9_CG10550 and ATZin9_CG10790 and AtCg00070 and AtCg00080 and AtCg00220 and AtCg00270 and AtCg00300 and AtCg00550 and AtCg00560 and AtCg00570 and AtCg00580 and AtCg00690 and AtCg00700 and ATZin9_1G15510 and ATZin9_1G42340 and ATZin9_1G59980 and ATZin9_1G70640 and ATZin9_2G15290 and ATZin9_2G30920 and ATZin9_3G30300 and ATZin9_3G46220 and ATZin9_4G14790) or (ATZin9_CG10140 and ATZin9_CG10200 and ATZin9_CG10540 and ATZin9_CG10800 and AtCg00070 and AtCg00080 and AtCg00220 and AtCg00270 and AtCg00300 and AtCg00550 and AtCg00560 and AtCg00570 and AtCg00580 and AtCg00690 and AtCg00700 and ATZin9_1G15510 and ATZin9_1G42340 and ATZin9_1G59980 and ATZin9_1G70640 and ATZin9_2G15290 and ATZin9_2G30920 and ATZin9_3G30300 and ATZin9_3G46220 and ATZin9_4G14790) or (ATZin9_CG10140 and ATZin9_CG10440 and ATZin9_CG10540 and ATZin9_CG10550 and AtCg00070 and AtCg00080 and AtCg00220 and AtCg00270 and AtCg00300 and AtCg00550 and AtCg00560 and AtCg00570 and AtCg00580 and AtCg00690 and AtCg00700 and ATZin9_1G15510 and ATZin9_1G42340 and ATZin9_1G59980 and ATZin9_1G70640 and ATZin9_2G15290 and ATZin9_2G30920 and ATZin9_3G30300 and ATZin9_3G46220 and ATZin9_4G14790) or (ATZin9_CG10040 and ATZin9_CG10330 and ATZin9_CG10440 and ATZin9_CG10860 and AtCg00070 and AtCg00080 and AtCg00220 and AtCg00270 and AtCg00300 and AtCg00550 and AtCg00560 and AtCg00570 and AtCg00580 and AtCg00690 and AtCg00700 and ATZin9_1G15510 and ATZin9_1G42340 and ATZin9_1G59980 and ATZin9_1G70640 and ATZin9_2G15290 and ATZin9_2G30920 and ATZin9_3G30300 and ATZin9_3G46220 and ATZin9_4G14790) or (ATZin9_CG10040 and ATZin9_CG10320 and ATZin9_CG10440 and ATZin9_CG10870 and AtCg00070 and AtCg00080 and AtCg00220 and AtCg00270 and AtCg00300 and AtCg00550 and AtCg00560 and AtCg00570 and AtCg00580 and AtCg00690 and AtCg00700 and ATZin9_1G15510 and ATZin9_1G42340 and ATZin9_1G59980 and ATZin9_1G70640 and ATZin9_2G15290 and ATZin9_2G30920 and ATZin9_3G30300 and ATZin9_3G46220 and ATZin9_4G14790) or (ATZin9_CG10040 and ATZin9_CG10200 and ATZin9_CG10550 and ATZin9_CG10860 and AtCg00070 and AtCg00080 and AtCg00220 and AtCg00270 and AtCg00300 and AtCg00550 and AtCg00560 and AtCg00570 and AtCg00580 and AtCg00690 and AtCg00700 and ATZin9_1G15510 and ATZin9_1G42340 and ATZin9_1G59980 and ATZin9_1G70640 and ATZin9_2G15290 and ATZin9_2G30920 and ATZin9_3G30300 and ATZin9_3G46220 and ATZin9_4G14790) or (ATZin9_CG10040 and ATZin9_CG10200 and ATZin9_CG10540 and ATZin9_CG10870 and AtCg00070 and AtCg00080 and AtCg00220 and AtCg00270 and AtCg00300 and AtCg00550 and AtCg00560 and AtCg00570 and AtCg00580 and AtCg00690 and AtCg00700 and ATZin9_1G15510 and ATZin9_1G42340 and ATZin9_1G59980 and ATZin9_1G70640 and ATZin9_2G15290 and ATZin9_2G30920 and ATZin9_3G30300 and ATZin9_3G46220 and ATZin9_4G14790) or (ATZin9_CG10140 and ATZin9_CG10200 and ATZin9_CG10330 and ATZin9_CG10930 and AtCg00070 and AtCg00080 and AtCg00220 and AtCg00270 and AtCg00300 and AtCg00550 and AtCg00560 and AtCg00570 and AtCg00580 and AtCg00690 and AtCg00700 and ATZin9_1G15510 and ATZin9_1G42340 and ATZin9_1G59980 and ATZin9_1G70640 and ATZin9_2G15290 and ATZin9_2G30920 and ATZin9_3G30300 and ATZin9_3G46220 and ATZin9_4G14790) or (ATZin9_CG10140 and ATZin9_CG10200 and ATZin9_CG10320 and ATZin9_CG10940 and AtCg00070 and AtCg00080 and AtCg00220 and AtCg00270 and AtCg00300 and AtCg00550 and AtCg00560 and AtCg00570 and AtCg00580 and AtCg00690 and AtCg00700 and ATZin9_1G15510 and ATZin9_1G42340 and ATZin9_1G59980 and ATZin9_1G70640 and ATZin9_2G15290 and ATZin9_2G30920 and ATZin9_3G30300 and ATZin9_3G46220 and ATZin9_4G14790) or (ATZin9_CG10040 and ATZin9_CG10330 and ATZin9_CG10440 and ATZin9_CG10790 and AtCg00070 and AtCg00080 and AtCg00220 and AtCg00270 and AtCg00300 and AtCg00550 and AtCg00560 and AtCg00570 and AtCg00580 and AtCg00690 and AtCg00700 and ATZin9_1G15510 and ATZin9_1G42340 and ATZin9_1G59980 and ATZin9_1G70640 and ATZin9_2G15290 and ATZin9_2G30920 and ATZin9_3G30300 and ATZin9_3G46220 and ATZin9_4G14790) or (ATZin9_CG10040 and ATZin9_CG10320 and ATZin9_CG10440 and ATZin9_CG10800 and AtCg00070 and AtCg00080 and AtCg00220 and AtCg00270 and AtCg00300 and AtCg00550 and AtCg00560 and AtCg00570 and AtCg00580 and AtCg00690 and AtCg00700 and ATZin9_1G15510 and ATZin9_1G42340 and ATZin9_1G59980 and ATZin9_1G70640 and ATZin9_2G15290 and ATZin9_2G30920 and ATZin9_3G30300 and ATZin9_3G46220 and ATZin9_4G14790) or (ATZin9_CG10040 and ATZin9_CG10200 and ATZin9_CG10550 and ATZin9_CG10790 and AtCg00070 and AtCg00080 and AtCg00220 and AtCg00270 and AtCg00300 and AtCg00550 and AtCg00560 and AtCg00570 and AtCg00580 and AtCg00690 and AtCg00700 and ATZin9_1G15510 and ATZin9_1G42340 and ATZin9_1G59980 and ATZin9_1G70640 and ATZin9_2G15290 and ATZin9_2G30920 and ATZin9_3G30300 and ATZin9_3G46220 and ATZin9_4G14790) or (ATZin9_CG10040 and ATZin9_CG10200 and ATZin9_CG10540 and ATZin9_CG10800 and AtCg00070 and AtCg00080 and AtCg00220 and AtCg00270 and AtCg00300 and AtCg00550 and AtCg00560 and AtCg00570 and AtCg00580 and AtCg00690 and AtCg00700 and ATZin9_1G15510 and ATZin9_1G42340 and ATZin9_1G59980 and ATZin9_1G70640 and ATZin9_2G15290 and ATZin9_2G30920 and ATZin9_3G30300 and ATZin9_3G46220 and ATZin9_4G14790) or (ATZin9_CG10040 and ATZin9_CG10440 and ATZin9_CG10540 and ATZin9_CG10550 and AtCg00070 and AtCg00080 and AtCg00220 and AtCg00270 and AtCg00300 and AtCg00550 and AtCg00560 and AtCg00570 and AtCg00580 and AtCg00690 and AtCg00700 and ATZin9_1G15510 and ATZin9_1G42340 and ATZin9_1G59980 and ATZin9_1G70640 and ATZin9_2G15290 and ATZin9_2G30920 and ATZin9_3G30300 and ATZin9_3G46220 and ATZin9_4G14790) or (ATZin9_CG10140 and ATZin9_CG10200 and ATZin9_CG10330 and ATZin9_CG10860 and AtCg00070 and AtCg00080 and AtCg00220 and AtCg00270 and AtCg00300 and AtCg00550 and AtCg00560 and AtCg00570 and AtCg00580 and AtCg00690 and AtCg00700 and ATZin9_1G15510 and ATZin9_1G42340 and ATZin9_1G59980 and ATZin9_1G70640 and ATZin9_2G15290 and ATZin9_2G30920 and ATZin9_3G30300 and ATZin9_3G46220 and ATZin9_4G14790) or (ATZin9_CG10140 and ATZin9_CG10200 and ATZin9_CG10320 and ATZin9_CG10870 and AtCg00070 and AtCg00080 and AtCg00220 and AtCg00270 and AtCg00300 and AtCg00550 and AtCg00560 and AtCg00570 and AtCg00580 and AtCg00690 and AtCg00700 and ATZin9_1G15510 and ATZin9_1G42340 and ATZin9_1G59980 and ATZin9_1G70640 and ATZin9_2G15290 and ATZin9_2G30920 and ATZin9_3G30300 and ATZin9_3G46220 and ATZin9_4G14790) or (ATZin9_CG10040 and ATZin9_CG10200 and ATZin9_CG10330 and ATZin9_CG10930 and AtCg00070 and AtCg00080 and AtCg00220 and AtCg00270 and AtCg00300 and AtCg00550 and AtCg00560 and AtCg00570 and AtCg00580 and AtCg00690 and AtCg00700 and ATZin9_1G15510 and ATZin9_1G42340 and ATZin9_1G59980 and ATZin9_1G70640 and ATZin9_2G15290 and ATZin9_2G30920 and ATZin9_3G30300 and ATZin9_3G46220 and ATZin9_4G14790) or (ATZin9_CG10040 and ATZin9_CG10200 and ATZin9_CG10320 and ATZin9_CG10940 and AtCg00070 and AtCg00080 and AtCg00220 and AtCg00270 and AtCg00300 and AtCg00550 and AtCg00560 and AtCg00570 and AtCg00580 and AtCg00690 and AtCg00700 and ATZin9_1G15510 and ATZin9_1G42340 and ATZin9_1G59980 and ATZin9_1G70640 and ATZin9_2G15290 and ATZin9_2G30920 and ATZin9_3G30300 and ATZin9_3G46220 and ATZin9_4G14790) or (ATZin9_CG10140 and ATZin9_CG10200 and ATZin9_CG10330 and ATZin9_CG10790 and AtCg00070 and AtCg00080 and AtCg00220 and AtCg00270 and AtCg00300 and AtCg00550 and AtCg00560 and AtCg00570 and AtCg00580 and AtCg00690 and AtCg00700 and ATZin9_1G15510 and ATZin9_1G42340 and ATZin9_1G59980 and ATZin9_1G70640 and ATZin9_2G15290 and ATZin9_2G30920 and ATZin9_3G30300 and ATZin9_3G46220 and ATZin9_4G14790) or (ATZin9_CG10140 and ATZin9_CG10200 and ATZin9_CG10320 and ATZin9_CG10800 and AtCg00070 and AtCg00080 and AtCg00220 and AtCg00270 and AtCg00300 and AtCg00550 and AtCg00560 and AtCg00570 and AtCg00580 and AtCg00690 and AtCg00700 and ATZin9_1G15510 and ATZin9_1G42340 and ATZin9_1G59980 and ATZin9_1G70640 and ATZin9_2G15290 and ATZin9_2G30920 and ATZin9_3G30300 and ATZin9_3G46220 and ATZin9_4G14790) or (ATZin9_CG10140 and ATZin9_CG10330 and ATZin9_CG10440 and ATZin9_CG10540 and AtCg00070 and AtCg00080 and AtCg00220 and AtCg00270 and AtCg00300 and AtCg00550 and AtCg00560 and AtCg00570 and AtCg00580 and AtCg00690 and AtCg00700 and ATZin9_1G15510 and ATZin9_1G42340 and ATZin9_1G59980 and ATZin9_1G70640 and ATZin9_2G15290 and ATZin9_2G30920 and ATZin9_3G30300 and ATZin9_3G46220 and ATZin9_4G14790) or (ATZin9_CG10140 and ATZin9_CG10320 and ATZin9_CG10440 and ATZin9_CG10550 and AtCg00070 and AtCg00080 and AtCg00220 and AtCg00270 and AtCg00300 and AtCg00550 and AtCg00560 and AtCg00570 and AtCg00580 and AtCg00690 and AtCg00700 and ATZin9_1G15510 and ATZin9_1G42340 and ATZin9_1G59980 and ATZin9_1G70640 and ATZin9_2G15290 and ATZin9_2G30920 and ATZin9_3G30300 and ATZin9_3G46220 and ATZin9_4G14790) or (ATZin9_CG10140 and ATZin9_CG10200 and ATZin9_CG10540 and ATZin9_CG10550 and AtCg00070 and AtCg00080 and AtCg00220 and AtCg00270 and AtCg00300 and AtCg00550 and AtCg00560 and AtCg00570 and AtCg00580 and AtCg00690 and AtCg00700 and ATZin9_1G15510 and ATZin9_1G42340 and ATZin9_1G59980 and ATZin9_1G70640 and ATZin9_2G15290 and ATZin9_2G30920 and ATZin9_3G30300 and ATZin9_3G46220 and ATZin9_4G14790) or (ATZin9_CG10040 and ATZin9_CG10200 and ATZin9_CG10330 and ATZin9_CG10860 and AtCg00070 and AtCg00080 and AtCg00220 and AtCg00270 and AtCg00300 and AtCg00550 and AtCg00560 and AtCg00570 and AtCg00580 and AtCg00690 and AtCg00700 and ATZin9_1G15510 and ATZin9_1G42340 and ATZin9_1G59980 and ATZin9_1G70640 and ATZin9_2G15290 and ATZin9_2G30920 and ATZin9_3G30300 and ATZin9_3G46220 and ATZin9_4G14790) or (ATZin9_CG10040 and ATZin9_CG10200 and ATZin9_CG10320 and ATZin9_CG10870 and AtCg00070 and AtCg00080 and AtCg00220 and AtCg00270 and AtCg00300 and AtCg00550 and AtCg00560 and AtCg00570 and AtCg00580 and AtCg00690 and AtCg00700 and ATZin9_1G15510 and ATZin9_1G42340 and ATZin9_1G59980 and ATZin9_1G70640 and ATZin9_2G15290 and ATZin9_2G30920 and ATZin9_3G30300 and ATZin9_3G46220 and ATZin9_4G14790) or (ATZin9_CG10040 and ATZin9_CG10200 and ATZin9_CG10330 and ATZin9_CG10790 and AtCg00070 and AtCg00080 and AtCg00220 and AtCg00270 and AtCg00300 and AtCg00550 and AtCg00560 and AtCg00570 and AtCg00580 and AtCg00690 and AtCg00700 and ATZin9_1G15510 and ATZin9_1G42340 and ATZin9_1G59980 and ATZin9_1G70640 and ATZin9_2G15290 and ATZin9_2G30920 and ATZin9_3G30300 and ATZin9_3G46220 and ATZin9_4G14790) or (ATZin9_CG10040 and ATZin9_CG10200 and ATZin9_CG10320 and ATZin9_CG10800 and AtCg00070 and AtCg00080 and AtCg00220 and AtCg00270 and AtCg00300 and AtCg00550 and AtCg00560 and AtCg00570 and AtCg00580 and AtCg00690 and AtCg00700 and ATZin9_1G15510 and ATZin9_1G42340 and ATZin9_1G59980 and ATZin9_1G70640 and ATZin9_2G15290 and ATZin9_2G30920 and ATZin9_3G30300 and ATZin9_3G46220 and ATZin9_4G14790) or (ATZin9_CG10040 and ATZin9_CG10330 and ATZin9_CG10440 and ATZin9_CG10540 and AtCg00070 and AtCg00080 and AtCg00220 and AtCg00270 and AtCg00300 and AtCg00550 and AtCg00560 and AtCg00570 and AtCg00580 and AtCg00690 and AtCg00700 and ATZin9_1G15510 and ATZin9_1G42340 and ATZin9_1G59980 and ATZin9_1G70640 and ATZin9_2G15290 and ATZin9_2G30920 and ATZin9_3G30300 and ATZin9_3G46220 and ATZin9_4G14790) or (ATZin9_CG10040 and ATZin9_CG10320 and ATZin9_CG10440 and ATZin9_CG10550 and AtCg00070 and AtCg00080 and AtCg00220 and AtCg00270 and AtCg00300 and AtCg00550 and AtCg00560 and AtCg00570 and AtCg00580 and AtCg00690 and AtCg00700 and ATZin9_1G15510 and ATZin9_1G42340 and ATZin9_1G59980 and ATZin9_1G70640 and ATZin9_2G15290 and ATZin9_2G30920 and ATZin9_3G30300 and ATZin9_3G46220 and ATZin9_4G14790) or (ATZin9_CG10040 and ATZin9_CG10200 and ATZin9_CG10540 and ATZin9_CG10550 and AtCg00070 and AtCg00080 and AtCg00220 and AtCg00270 and AtCg00300 and AtCg00550 and AtCg00560 and AtCg00570 and AtCg00580 and AtCg00690 and AtCg00700 and ATZin9_1G15510 and ATZin9_1G42340 and ATZin9_1G59980 and ATZin9_1G70640 and ATZin9_2G15290 and ATZin9_2G30920 and ATZin9_3G30300 and ATZin9_3G46220 and ATZin9_4G14790) or (ATZin9_CG10140 and ATZin9_CG10320 and ATZin9_CG10330 and ATZin9_CG10440 and AtCg00070 and AtCg00080 and AtCg00220 and AtCg00270 and AtCg00300 and AtCg00550 and AtCg00560 and AtCg00570 and AtCg00580 and AtCg00690 and AtCg00700 and ATZin9_1G15510 and ATZin9_1G42340 and ATZin9_1G59980 and ATZin9_1G70640 and ATZin9_2G15290 and ATZin9_2G30920 and ATZin9_3G30300 and ATZin9_3G46220 and ATZin9_4G14790) or (ATZin9_CG10140 and ATZin9_CG10200 and ATZin9_CG10330 and ATZin9_CG10540 and AtCg00070 and AtCg00080 and AtCg00220 and AtCg00270 and AtCg00300 and AtCg00550 and AtCg00560 and AtCg00570 and AtCg00580 and AtCg00690 and AtCg00700 and ATZin9_1G15510 and ATZin9_1G42340 and ATZin9_1G59980 and ATZin9_1G70640 and ATZin9_2G15290 and ATZin9_2G30920 and ATZin9_3G30300 and ATZin9_3G46220 and ATZin9_4G14790) or (ATZin9_CG10140 and ATZin9_CG10200 and ATZin9_CG10320 and ATZin9_CG10550 and AtCg00070 and AtCg00080 and AtCg00220 and AtCg00270 and AtCg00300 and AtCg00550 and AtCg00560 and AtCg00570 and AtCg00580 and AtCg00690 and AtCg00700 and ATZin9_1G15510 and ATZin9_1G42340 and ATZin9_1G59980 and ATZin9_1G70640 and ATZin9_2G15290 and ATZin9_2G30920 and ATZin9_3G30300 and ATZin9_3G46220 and ATZin9_4G14790) or (ATZin9_CG10040 and ATZin9_CG10320 and ATZin9_CG10330 and ATZin9_CG10440 and AtCg00070 and AtCg00080 and AtCg00220 and AtCg00270 and AtCg00300 and AtCg00550 and AtCg00560 and AtCg00570 and AtCg00580 and AtCg00690 and AtCg00700 and ATZin9_1G15510 and ATZin9_1G42340 and ATZin9_1G59980 and ATZin9_1G70640 and ATZin9_2G15290 and ATZin9_2G30920 and ATZin9_3G30300 and ATZin9_3G46220 and ATZin9_4G14790) or (ATZin9_CG10040 and ATZin9_CG10200 and ATZin9_CG10330 and ATZin9_CG10540 and AtCg00070 and AtCg00080 and AtCg00220 and AtCg00270 and AtCg00300 and AtCg00550 and AtCg00560 and AtCg00570 and AtCg00580 and AtCg00690 and AtCg00700 and ATZin9_1G15510 and ATZin9_1G42340 and ATZin9_1G59980 and ATZin9_1G70640 and ATZin9_2G15290 and ATZin9_2G30920 and ATZin9_3G30300 and ATZin9_3G46220 and ATZin9_4G14790) or (ATZin9_CG10040 and ATZin9_CG10200 and ATZin9_CG10320 and ATZin9_CG10550 and AtCg00070 and AtCg00080 and AtCg00220 and AtCg00270 and AtCg00300 and AtCg00550 and AtCg00560 and AtCg00570 and AtCg00580 and AtCg00690 and AtCg00700 and ATZin9_1G15510 and ATZin9_1G42340 and ATZin9_1G59980 and ATZin9_1G70640 and ATZin9_2G15290 and ATZin9_2G30920 and ATZin9_3G30300 and ATZin9_3G46220 and ATZin9_4G14790) or (ATZin9_CG10140 and ATZin9_CG10200 and ATZin9_CG10320 and ATZin9_CG10330 and AtCg00070 and AtCg00080 and AtCg00220 and AtCg00270 and AtCg00300 and AtCg00550 and AtCg00560 and AtCg00570 and AtCg00580 and AtCg00690 and AtCg00700 and ATZin9_1G15510 and ATZin9_1G42340 and ATZin9_1G59980 and ATZin9_1G70640 and ATZin9_2G15290 and ATZin9_2G30920 and ATZin9_3G30300 and ATZin9_3G46220 and ATZin9_4G14790) or (ATZin9_CG10040 and ATZin9_CG10200 and ATZin9_CG10320 and ATZin9_CG10330 and AtCg00070 and AtCg00080 and AtCg00220 and AtCg00270 and AtCg00300 and AtCg00550 and AtCg00560 and AtCg00570 and AtCg00580 and AtCg00690 and AtCg00700 and ATZin9_1G15510 and ATZin9_1G42340 and ATZin9_1G59980 and ATZin9_1G70640 and ATZin9_2G15290 and ATZin9_2G30920 and ATZin9_3G30300 and ATZin9_3G46220 and ATZin9_4G14790) or (ATZin9_CG10440 and ATZin9_CG10930 and ATZin9_CG10940 and ATZin9_CG11200 and AtCg00070 and AtCg00080 and AtCg00220 and AtCg00270 and AtCg00300 and AtCg00550 and AtCg00560 and AtCg00570 and AtCg00580 and AtCg00690 and AtCg00700 and ATZin9_1G15510 and ATZin9_1G42340 and ATZin9_1G59980 and ATZin9_1G70640 and ATZin9_2G15290 and ATZin9_2G30920 and ATZin9_3G30300 and ATZin9_4G28790 and ATZin9_5G64690).
- 2 H+, proton + 2 Superoxide ⇌ O2, oxygen + Hydrogen peroxide in the chloroplast. superoxide:superoxide oxidoreductase (EC 1.15.1.1), encoded by ATZin9_2G28670.
- O2, oxygen + Reduced ferredoxin → Oxidized ferredoxin + Superoxide in the chloroplast. Mehler reaction, oxygen reduction from PSI (EC 1.97.1.12), encoded by (ATZin9_CG10220 and AtCg00510 and AtCg00630 and AtCg01060 and ATZin9_1G12020 and ATZin9_1G17210 and ATZin9_1G36990 and ATZin9_1G37890 and ATZin9_1G47310 and ATZin9_1G49840 and ATZin9_2G21340 and ATZin9_2G46810 and ATZin9_4G20440 and ATZin9_5G62090) or (ATZin9_CG10460 and AtCg00510 and AtCg00630 and AtCg01060 and ATZin9_1G12020 and ATZin9_1G17210 and ATZin9_1G36990 and ATZin9_1G37890 and ATZin9_1G47310 and ATZin9_1G49840 and ATZin9_2G21340 and ATZin9_2G46810 and ATZin9_4G20440 and ATZin9_5G62090) or (ATZin9_CG10570 and AtCg00510 and AtCg00630 and AtCg01060 and ATZin9_1G12020 and ATZin9_1G17210 and ATZin9_1G36990 and ATZin9_1G37890 and ATZin9_1G47310 and ATZin9_1G49840 and ATZin9_2G21340 and ATZin9_2G46810 and ATZin9_4G20440 and ATZin9_5G62090) or (ATZin9_CG10220 and AtCg00510 and AtCg00630 and AtCg01060 and ATZin9_1G12020 and ATZin9_1G17210 and ATZin9_1G36990 and ATZin9_1G37890 and ATZin9_1G49840 and ATZin9_2G21340 and ATZin9_2G46810 and ATZin9_3G25330 and ATZin9_4G20440 and ATZin9_5G62090) or (ATZin9_CG10460 and AtCg00510 and AtCg00630 and AtCg01060 and ATZin9_1G12020 and ATZin9_1G17210 and ATZin9_1G36990 and ATZin9_1G37890 and ATZin9_1G49840 and ATZin9_2G21340 and ATZin9_2G46810 and ATZin9_3G25330 and ATZin9_4G20440 and ATZin9_5G62090) or (ATZin9_CG10570 and AtCg00510 and AtCg00630 and AtCg01060 and ATZin9_1G12020 and ATZin9_1G17210 and ATZin9_1G36990 and ATZin9_1G37890 and ATZin9_1G49840 and ATZin9_2G21340 and ATZin9_2G46810 and ATZin9_3G25330 and ATZin9_4G20440 and ATZin9_5G62090) or (ATZin9_CG10220 and AtCg00510 and AtCg00630 and AtCg01060 and ATZin9_1G12020 and ATZin9_1G17210 and ATZin9_1G36990 and ATZin9_1G37890 and ATZin9_1G47310 and ATZin9_1G49840 and ATZin9_2G46810 and ATZin9_4G20440 and ATZin9_4G36360 and ATZin9_5G62090) or (ATZin9_CG10460 and AtCg00510 and AtCg00630 and AtCg01060 and ATZin9_1G12020 and ATZin9_1G17210 and ATZin9_1G36990 and ATZin9_1G37890 and ATZin9_1G47310 and ATZin9_1G49840 and ATZin9_2G46810 and ATZin9_4G20440 and ATZin9_4G36360 and ATZin9_5G62090) or (ATZin9_CG10570 and AtCg00510 and AtCg00630 and AtCg01060 and ATZin9_1G12020 and ATZin9_1G17210 and ATZin9_1G36990 and ATZin9_1G37890 and ATZin9_1G47310 and ATZin9_1G49840 and ATZin9_2G46810 and ATZin9_4G20440 and ATZin9_4G36360 and ATZin9_5G62090) or (ATZin9_CG10220 and AtCg00510 and AtCg00630 and AtCg01060 and ATZin9_1G17210 and ATZin9_1G36990 and ATZin9_1G37890 and ATZin9_1G47310 and ATZin9_1G49840 and ATZin9_2G21340 and ATZin9_2G46810 and ATZin9_4G13660 and ATZin9_4G20440 and ATZin9_5G62090) or (ATZin9_CG10460 and AtCg00510 and AtCg00630 and AtCg01060 and ATZin9_1G17210 and ATZin9_1G36990 and ATZin9_1G37890 and ATZin9_1G47310 and ATZin9_1G49840 and ATZin9_2G21340 and ATZin9_2G46810 and ATZin9_4G13660 and ATZin9_4G20440 and ATZin9_5G62090) or (ATZin9_CG10570 and AtCg00510 and AtCg00630 and AtCg01060 and ATZin9_1G17210 and ATZin9_1G36990 and ATZin9_1G37890 and ATZin9_1G47310 and ATZin9_1G49840 and ATZin9_2G21340 and ATZin9_2G46810 and ATZin9_4G13660 and ATZin9_4G20440 and ATZin9_5G62090) or (ATZin9_CG10220 and AtCg00510 and AtCg00630 and AtCg01060 and ATZin9_1G12020 and ATZin9_1G17210 and ATZin9_1G36990 and ATZin9_1G37890 and ATZin9_1G49840 and ATZin9_2G46810 and ATZin9_3G25330 and ATZin9_4G20440 and ATZin9_4G36360 and ATZin9_5G62090) or (ATZin9_CG10460 and AtCg00510 and AtCg00630 and AtCg01060 and ATZin9_1G12020 and ATZin9_1G17210 and ATZin9_1G36990 and ATZin9_1G37890 and ATZin9_1G49840 and ATZin9_2G46810 and ATZin9_3G25330 and ATZin9_4G20440 and ATZin9_4G36360 and ATZin9_5G62090) or (ATZin9_CG10570 and AtCg00510 and AtCg00630 and AtCg01060 and ATZin9_1G12020 and ATZin9_1G17210 and ATZin9_1G36990 and ATZin9_1G37890 and ATZin9_1G49840 and ATZin9_2G46810 and ATZin9_3G25330 and ATZin9_4G20440 and ATZin9_4G36360 and ATZin9_5G62090) or (ATZin9_CG10220 and AtCg00510 and AtCg00630 and AtCg01060 and ATZin9_1G17210 and ATZin9_1G36990 and ATZin9_1G37890 and ATZin9_1G49840 and ATZin9_2G21340 and ATZin9_2G46810 and ATZin9_3G25330 and ATZin9_4G13660 and ATZin9_4G20440 and ATZin9_5G62090) or (ATZin9_CG10460 and AtCg00510 and AtCg00630 and AtCg01060 and ATZin9_1G17210 and ATZin9_1G36990 and ATZin9_1G37890 and ATZin9_1G49840 and ATZin9_2G21340 and ATZin9_2G46810 and ATZin9_3G25330 and ATZin9_4G13660 and ATZin9_4G20440 and ATZin9_5G62090) or (ATZin9_CG10570 and AtCg00510 and AtCg00630 and AtCg01060 and ATZin9_1G17210 and ATZin9_1G36990 and ATZin9_1G37890 and ATZin9_1G49840 and ATZin9_2G21340 and ATZin9_2G46810 and ATZin9_3G25330 and ATZin9_4G13660 and ATZin9_4G20440 and ATZin9_5G62090) or (ATZin9_CG10220 and AtCg00510 and AtCg00630 and AtCg01060 and ATZin9_1G17210 and ATZin9_1G36990 and ATZin9_1G37890 and ATZin9_1G47310 and ATZin9_1G49840 and ATZin9_2G46810 and ATZin9_4G13660 and ATZin9_4G20440 and ATZin9_4G36360 and ATZin9_5G62090) or (ATZin9_CG10460 and AtCg00510 and AtCg00630 and AtCg01060 and ATZin9_1G17210 and ATZin9_1G36990 and ATZin9_1G37890 and ATZin9_1G47310 and ATZin9_1G49840 and ATZin9_2G46810 and ATZin9_4G13660 and ATZin9_4G20440 and ATZin9_4G36360 and ATZin9_5G62090) or (ATZin9_CG10570 and AtCg00510 and AtCg00630 and AtCg01060 and ATZin9_1G17210 and ATZin9_1G36990 and ATZin9_1G37890 and ATZin9_1G47310 and ATZin9_1G49840 and ATZin9_2G46810 and ATZin9_4G13660 and ATZin9_4G20440 and ATZin9_4G36360 and ATZin9_5G62090) or (ATZin9_CG10220 and AtCg00510 and AtCg00630 and AtCg01060 and ATZin9_1G17210 and ATZin9_1G36990 and ATZin9_1G37890 and ATZin9_1G49840 and ATZin9_2G46810 and ATZin9_3G25330 and ATZin9_4G13660 and ATZin9_4G20440 and ATZin9_4G36360 and ATZin9_5G62090) or (ATZin9_CG10460 and AtCg00510 and AtCg00630 and AtCg01060 and ATZin9_1G17210 and ATZin9_1G36990 and ATZin9_1G37890 and ATZin9_1G49840 and ATZin9_2G46810 and ATZin9_3G25330 and ATZin9_4G13660 and ATZin9_4G20440 and ATZin9_4G36360 and ATZin9_5G62090) or (ATZin9_CG10570 and AtCg00510 and AtCg00630 and AtCg01060 and ATZin9_1G17210 and ATZin9_1G36990 and ATZin9_1G37890 and ATZin9_1G49840 and ATZin9_2G46810 and ATZin9_3G25330 and ATZin9_4G13660 and ATZin9_4G20440 and ATZin9_4G36360 and ATZin9_5G62090).
- Oxidized ferredoxin + Photon + Reduced plastocyanin → Reduced ferredoxin + Oxidized plastocyanin in the chloroplast. photosystem I (EC 1.97.1.12), encoded by (ATZin9_CG10220 and AtCg00510 and AtCg00630 and AtCg01060 and ATZin9_1G12020 and ATZin9_1G17210 and ATZin9_1G36990 and ATZin9_1G37890 and ATZin9_1G47310 and ATZin9_1G49840 and ATZin9_2G21340 and ATZin9_2G46810 and ATZin9_4G20440 and ATZin9_5G62090) or (ATZin9_CG10460 and AtCg00510 and AtCg00630 and AtCg01060 and ATZin9_1G12020 and ATZin9_1G17210 and ATZin9_1G36990 and ATZin9_1G37890 and ATZin9_1G47310 and ATZin9_1G49840 and ATZin9_2G21340 and ATZin9_2G46810 and ATZin9_4G20440 and ATZin9_5G62090) or (ATZin9_CG10570 and AtCg00510 and AtCg00630 and AtCg01060 and ATZin9_1G12020 and ATZin9_1G17210 and ATZin9_1G36990 and ATZin9_1G37890 and ATZin9_1G47310 and ATZin9_1G49840 and ATZin9_2G21340 and ATZin9_2G46810 and ATZin9_4G20440 and ATZin9_5G62090) or (ATZin9_CG10220 and AtCg00510 and AtCg00630 and AtCg01060 and ATZin9_1G12020 and ATZin9_1G17210 and ATZin9_1G36990 and ATZin9_1G37890 and ATZin9_1G49840 and ATZin9_2G21340 and ATZin9_2G46810 and ATZin9_3G25330 and ATZin9_4G20440 and ATZin9_5G62090) or (ATZin9_CG10460 and AtCg00510 and AtCg00630 and AtCg01060 and ATZin9_1G12020 and ATZin9_1G17210 and ATZin9_1G36990 and ATZin9_1G37890 and ATZin9_1G49840 and ATZin9_2G21340 and ATZin9_2G46810 and ATZin9_3G25330 and ATZin9_4G20440 and ATZin9_5G62090) or (ATZin9_CG10570 and AtCg00510 and AtCg00630 and AtCg01060 and ATZin9_1G12020 and ATZin9_1G17210 and ATZin9_1G36990 and ATZin9_1G37890 and ATZin9_1G49840 and ATZin9_2G21340 and ATZin9_2G46810 and ATZin9_3G25330 and ATZin9_4G20440 and ATZin9_5G62090) or (ATZin9_CG10220 and AtCg00510 and AtCg00630 and AtCg01060 and ATZin9_1G12020 and ATZin9_1G17210 and ATZin9_1G36990 and ATZin9_1G37890 and ATZin9_1G47310 and ATZin9_1G49840 and ATZin9_2G46810 and ATZin9_4G20440 and ATZin9_4G36360 and ATZin9_5G62090) or (ATZin9_CG10460 and AtCg00510 and AtCg00630 and AtCg01060 and ATZin9_1G12020 and ATZin9_1G17210 and ATZin9_1G36990 and ATZin9_1G37890 and ATZin9_1G47310 and ATZin9_1G49840 and ATZin9_2G46810 and ATZin9_4G20440 and ATZin9_4G36360 and ATZin9_5G62090) or (ATZin9_CG10570 and AtCg00510 and AtCg00630 and AtCg01060 and ATZin9_1G12020 and ATZin9_1G17210 and ATZin9_1G36990 and ATZin9_1G37890 and ATZin9_1G47310 and ATZin9_1G49840 and ATZin9_2G46810 and ATZin9_4G20440 and ATZin9_4G36360 and ATZin9_5G62090) or (ATZin9_CG10220 and AtCg00510 and AtCg00630 and AtCg01060 and ATZin9_1G17210 and ATZin9_1G36990 and ATZin9_1G37890 and ATZin9_1G47310 and ATZin9_1G49840 and ATZin9_2G21340 and ATZin9_2G46810 and ATZin9_4G13660 and ATZin9_4G20440 and ATZin9_5G62090) or (ATZin9_CG10460 and AtCg00510 and AtCg00630 and AtCg01060 and ATZin9_1G17210 and ATZin9_1G36990 and ATZin9_1G37890 and ATZin9_1G47310 and ATZin9_1G49840 and ATZin9_2G21340 and ATZin9_2G46810 and ATZin9_4G13660 and ATZin9_4G20440 and ATZin9_5G62090) or (ATZin9_CG10570 and AtCg00510 and AtCg00630 and AtCg01060 and ATZin9_1G17210 and ATZin9_1G36990 and ATZin9_1G37890 and ATZin9_1G47310 and ATZin9_1G49840 and ATZin9_2G21340 and ATZin9_2G46810 and ATZin9_4G13660 and ATZin9_4G20440 and ATZin9_5G62090) or (ATZin9_CG10220 and AtCg00510 and AtCg00630 and AtCg01060 and ATZin9_1G12020 and ATZin9_1G17210 and ATZin9_1G36990 and ATZin9_1G37890 and ATZin9_1G49840 and ATZin9_2G46810 and ATZin9_3G25330 and ATZin9_4G20440 and ATZin9_4G36360 and ATZin9_5G62090) or (ATZin9_CG10460 and AtCg00510 and AtCg00630 and AtCg01060 and ATZin9_1G12020 and ATZin9_1G17210 and ATZin9_1G36990 and ATZin9_1G37890 and ATZin9_1G49840 and ATZin9_2G46810 and ATZin9_3G25330 and ATZin9_4G20440 and ATZin9_4G36360 and ATZin9_5G62090) or (ATZin9_CG10570 and AtCg00510 and AtCg00630 and AtCg01060 and ATZin9_1G12020 and ATZin9_1G17210 and ATZin9_1G36990 and ATZin9_1G37890 and ATZin9_1G49840 and ATZin9_2G46810 and ATZin9_3G25330 and ATZin9_4G20440 and ATZin9_4G36360 and ATZin9_5G62090) or (ATZin9_CG10220 and AtCg00510 and AtCg00630 and AtCg01060 and ATZin9_1G17210 and ATZin9_1G36990 and ATZin9_1G37890 and ATZin9_1G49840 and ATZin9_2G21340 and ATZin9_2G46810 and ATZin9_3G25330 and ATZin9_4G13660 and ATZin9_4G20440 and ATZin9_5G62090) or (ATZin9_CG10460 and AtCg00510 and AtCg00630 and AtCg01060 and ATZin9_1G17210 and ATZin9_1G36990 and ATZin9_1G37890 and ATZin9_1G49840 and ATZin9_2G21340 and ATZin9_2G46810 and ATZin9_3G25330 and ATZin9_4G13660 and ATZin9_4G20440 and ATZin9_5G62090) or (ATZin9_CG10570 and AtCg00510 and AtCg00630 and AtCg01060 and ATZin9_1G17210 and ATZin9_1G36990 and ATZin9_1G37890 and ATZin9_1G49840 and ATZin9_2G21340 and ATZin9_2G46810 and ATZin9_3G25330 and ATZin9_4G13660 and ATZin9_4G20440 and ATZin9_5G62090) or (ATZin9_CG10220 and AtCg00510 and AtCg00630 and AtCg01060 and ATZin9_1G17210 and ATZin9_1G36990 and ATZin9_1G37890 and ATZin9_1G47310 and ATZin9_1G49840 and ATZin9_2G46810 and ATZin9_4G13660 and ATZin9_4G20440 and ATZin9_4G36360 and ATZin9_5G62090) or (ATZin9_CG10460 and AtCg00510 and AtCg00630 and AtCg01060 and ATZin9_1G17210 and ATZin9_1G36990 and ATZin9_1G37890 and ATZin9_1G47310 and ATZin9_1G49840 and ATZin9_2G46810 and ATZin9_4G13660 and ATZin9_4G20440 and ATZin9_4G36360 and ATZin9_5G62090) or (ATZin9_CG10570 and AtCg00510 and AtCg00630 and AtCg01060 and ATZin9_1G17210 and ATZin9_1G36990 and ATZin9_1G37890 and ATZin9_1G47310 and ATZin9_1G49840 and ATZin9_2G46810 and ATZin9_4G13660 and ATZin9_4G20440 and ATZin9_4G36360 and ATZin9_5G62090) or (ATZin9_CG10220 and AtCg00510 and AtCg00630 and AtCg01060 and ATZin9_1G17210 and ATZin9_1G36990 and ATZin9_1G37890 and ATZin9_1G49840 and ATZin9_2G46810 and ATZin9_3G25330 and ATZin9_4G13660 and ATZin9_4G20440 and ATZin9_4G36360 and ATZin9_5G62090) or (ATZin9_CG10460 and AtCg00510 and AtCg00630 and AtCg01060 and ATZin9_1G17210 and ATZin9_1G36990 and ATZin9_1G37890 and ATZin9_1G49840 and ATZin9_2G46810 and ATZin9_3G25330 and ATZin9_4G13660 and ATZin9_4G20440 and ATZin9_4G36360 and ATZin9_5G62090) or (ATZin9_CG10570 and AtCg00510 and AtCg00630 and AtCg01060 and ATZin9_1G17210 and ATZin9_1G36990 and ATZin9_1G37890 and ATZin9_1G49840 and ATZin9_2G46810 and ATZin9_3G25330 and ATZin9_4G13660 and ATZin9_4G20440 and ATZin9_4G36360 and ATZin9_5G62090).
- 2 Monodehydroascorbate ⇌ Ascorbate + Dehydroascorbate in the chloroplast. rxn02280 (EC 1.11.1.11), encoded by ATZin9_1G69100 or ATZin9_4G16760.
- Hydrogen peroxide + 2 Ascorbate → 2 H2O, water + 2 Monodehydroascorbate in the chloroplast. L-ascorbate peroxidase (EC 1.11.1.11), encoded by ATZin9_1G69100 or ATZin9_4G16760.